One subsystem of Gut microbiome atlas model msp_0380, a genome-scale metabolic model of Streptococcus salivarius (metagenomic species pangenome msp_0380): 3 reactions.
The model file names no subsystems; reactions are grouped by the subsystem or pathway that their identifiers have in BiGG, VMH, KEGG or MetaCyc, so a group may be only a fragment of its pathway.

1. 3'-Phospho-5'-adenylyl sulfate 3'(2')-phosphohydrolase, EC 3.1.3.7
   H2O + 3-phosphoadenylylsulfate => Phosphate + H+ + APS  (cytosol)

2. Sulfur:oxygen oxidoreductase, EC 1.13.11.18
   H2O + O2 + S => H+ + Sulfite  (cytosol)

3. hydrogen-sulfide:NADP+ oxidoreductase, EC 1.8.1.2, 1.8.2.2
   3 NADPH + 4 H+ + Sulfite => 3 H2O + 3 NADP + H2S  (cytosol)

Subsystem: Sulfur metabolism